One subsystem of EMBL GEMs Bdellovibrio bacteriovorus HD100, a genome-scale metabolic model of Bdellovibrio bacteriovorus HD100: 12 reactions and 11 genes.
The model file names no subsystems; reactions are grouped by the subsystem or pathway that their identifiers have in BiGG, VMH, KEGG or MetaCyc, so a group may be only a fragment of its pathway.

- N-Acetyl-D-mannosamine + H2O + Phosphoenolpyruvate -> N-Acetylneuraminate + Phosphate in the cytosol. N-Acetylneuraminate pyruvate-lyase (EC 2.5.1.56), encoded by neuB [WP_011164155_1].
- H2O + Two linked disacharide pentapeptide and tripeptide murein units (uncrosslinked, middle of chain) -> D-Alanine + Two linked disacharide tetrapeptide and tripeptide murein units (uncrosslinked, middle of chain) in the periplasm. Murein D,D-carboxypeptidase (murein5p3p) (periplasm) (EC 3.4.16.4), encoded by WP_011164492.1 or dacB [WP_038448394_1].
- 2 Undecaprenyl-diphospho-N-acetylmuramoyl-(N-acetylglucosamine)-L-ala-D-glu-meso-2,6-diaminopimeloyl-D-ala-D-ala [cytosol] -> 2 H+ [cytosol] + 2 Undecaprenyl diphosphate [cytosol] + Two linked disacharide pentapeptide murein units (uncrosslinked, middle of chain) [periplasm]. Murein polymerizing transglycosylase, encoded by WP_011162771.1 or pbpC [WP_011162895_1] or BD_RS14720 [WP_011165570_1] or WP_011165693.1 or (pbpC [WP_011162895_1] and WP_011163956.1) or (WP_011163956.1 and WP_011165693.1).
- Two linked disacharide pentapeptide murein units (uncrosslinked, middle of chain) -> D-Alanine + Two disacharide linked murein units, pentapeptide crosslinked tetrapeptide (A2pm->D-ala) (middle of chain) in the periplasm. Murein crosslinking transpeptidase 1A:(A2pm->D-ala) (periplasm), encoded by mrdA [WP_011164871_1] or WP_011165693.1 or WP_011165851.1.
- H2O + Two disacharide linked murein units, pentapeptide crosslinked tetrapeptide (A2pm->D-ala) (middle of chain) -> D-Alanine + Two disacharide linked murein units, tetrapeptide corsslinked tetrapeptide (A2pm->D-ala) (middle of chain) in the periplasm. Murein D,D-carboxypeptidase (murein5px4p) (periplasm) (EC 3.4.16.4), encoded by WP_011164492.1 or dacB [WP_038448394_1].
- Two linked disacharide pentapeptide murein units (uncrosslinked, middle of chain) -> D-Alanyl-D-alanine + Two disacharide linked murein units, pentapeptide corsslinked tripeptide (A2pm->A2pm) (middle of chain) in the periplasm. Murein crosslinking transpeptidase 1B:(A2pm->A2pm) (periplasm), encoded by mrdA [WP_011164871_1] or WP_011165693.1 or WP_011165851.1.
- H2O + Two disacharide linked murein units, pentapeptide corsslinked tripeptide (A2pm->A2pm) (middle of chain) -> D-Alanyl-D-alanine + Two disacharide linked murein units, tripeptide crosslinked tripeptide (A2pm->A2pm) (middle of chain) in the periplasm. Murein L,D-carboxypeptidase (murein5px3p) (periplasm) (EC 3.4.17.13), no gene assigned.
- H2O + Two linked disacharide pentapeptide murein units (uncrosslinked, middle of chain) -> D-Alanine + Two linked disacharide pentapeptide and tetrapeptide murein units (uncrosslinked, middle of chain) in the periplasm. Murein D,D-carboxypeptidase (murein5p5p) (periplasm) (EC 3.4.16.4), encoded by WP_011164492.1 or dacB [WP_038448394_1].
- H2O + Two linked disacharide pentapeptide and tetrapeptide murein units (uncrosslinked, middle of chain) -> D-Alanine + Two linked disacharide tetrapeptide murein units (uncrosslinked, middle of chain) in the periplasm. Murein D,D-carboxypeptidase (murein5p4p) (periplasm) (EC 3.4.16.4), encoded by WP_011164492.1 or dacB [WP_038448394_1].
- Undecaprenyl-diphospho-N-acetylmuramoyl-(N-acetylglucosamine)-L-ala-D-glu-meso-2,6-diaminopimeloyl-D-ala-D-ala [cytosol] + Two linked disacharide pentapeptide murein units (uncrosslinked, middle of chain) [periplasm] -> H+ [cytosol] + Undecaprenyl diphosphate [cytosol] + Three linked disacharide pentapeptide murein units (uncrosslinked, middle of chain) [periplasm]. Murein polymerizing transglycosylase 2 (three linked units), encoded by mtgA [WP_011162753_1] or pbpC [WP_011162895_1] or WP_011165693.1 or (pbpC [WP_011162895_1] and WP_011163956.1) or (WP_011163956.1 and WP_011165693.1).
- Three linked disacharide pentapeptide murein units (uncrosslinked, middle of chain) -> 2 D-Alanine + Three disacharide linked murein units (pentapeptide crosslinked tetrapeptide (A2pm->D-ala) tetrapeptide corsslinked tetrapeptide (A2pm->D-ala)) (middle of chain) in the periplasm. Murein crosslinking transpeptidase 1A:(A2pm->D-ala) (periplasm), encoded by mrdA [WP_011164871_1] or WP_011165693.1 or WP_011165851.1.
- H2O + Three disacharide linked murein units (pentapeptide crosslinked tetrapeptide (A2pm->D-ala) tetrapeptide corsslinked tetrapeptide (A2pm->D-ala)) (middle of chain) -> D-Alanine + Three disacharide linked murein units (tetrapeptide crosslinked tetrapeptide (A2pm->D-ala) & tetrapeptide corsslinked tetrapeptide (A2pm->D-ala)) (middle of chain) in the periplasm. Murein D,D-carboxypeptidase (murein5px4px4p) (periplasm) (EC 3.4.16.4), encoded by WP_011164492.1 or dacB [WP_038448394_1].

Subsystem: Murein Biosynthesis